# Cardiolipin Biosynthesis CL(18:4(6Z,9Z,12Z,15Z)/20:5(5Z,8Z,11Z,14Z,17Z)/16:0/20:5(5Z,8Z,11Z,14Z,17Z)) (SMP0660841)

Organism: Rattus norvegicus
Category: Metabolite Pathway / Metabolic

## Description
Cardiolipin (CL) is an important component of the inner mitochondrial membrane where it constitutes about 20% of the total lipid composition. It is essential for the optimal function of numerous enzymes that are involved in mitochondrial energy metabolism (Wikipedia). Cardiolipin biosynthesis occurs mainly in the mitochondria, but there also exists an alternative synthesis route for CDP-diacylglycerol that takes place in the endoplasmic reticulum. This second route may supplement this pathway. All membrane-localized enzymes are coloured dark green in the image. First, dihydroxyacetone phosphate (or glycerone phosphate) from glycolysis is used by the cytosolic enzyme glycerol-3-phosphate dehydrogenase [NAD(+)] to synthesize sn-glycerol 3-phosphate. Second, the mitochondrial outer membrane enzyme glycerol-3-phosphate acyltransferase esterifies an acyl-group to the sn-1 position of sn-glycerol 3-phosphate to form 1-acyl-sn-glycerol 3-phosphate (lysophosphatidic acid or LPA). Third, the enzyme 1-acyl-sn-glycerol-3-phosphate acyltransferase converts LPA into phosphatidic acid (PA or 1,2-diacyl-sn-glycerol 3-phosphate) by esterifying an acyl-group to the sn-2 position of the glycerol backbone. PA is then transferred to the inner mitochondrial membrane to continue cardiolipin synthesis. Fourth, magnesium-dependent phosphatidate cytidylyltransferase catalyzes the conversion of PA into CDP-diacylglycerol. Fifth, CDP-diacylglycerol--glycerol-3-phosphate 3-phosphatidyltransferase synthesizes phosphatidylglycerophosphate (PGP). Sixth, phosphatidylglycerophosphatase and protein-tyrosine phosphatase dephosphorylates PGP to form phosphatidylglycerol (PG). Last, cardiolipin synthase catalyzes the synthesis of cardiolipin by transferring a phosphatidyl group from a second CDP-diacylglycerol to PG. It requires a divalent metal cation cofactor.

## References
PMID 15057822, PMID 22673903, PMID 15489334, PMID 15632090